PURINE METABOLISM in an organism or community that the file does not name
Subsystem of AUG15_reduced_model_CF_ZeLa_P8_Bio144 (LewisLabUCSD/iCHO3K), a genome-scale metabolic model of an organism or community that the file does not name. It holds 35 reactions and 29 genes.

1. ATP/AMP transport, peroxisomal (r0812)
   atp c10h12n5o13p3 [cytosol] + amp c10h12n5o7p [peroxisome] ⇌ amp c10h12n5o7p [cytosol] + atp c10h12n5o13p3 [peroxisome]
   Genes: Slc25a17

2. Adenosine 5-monophosphate phosphohydrolase (mitochondrial) (r0047), EC 3.1.3.5
   h2o + amp c10h12n5o7p → phosphate + adenosine  (mitochondrion)
   Genes: Nt5c2 or Nt5c1a or Nt5c3a or Nt5c or Nt5e or Nt5c1b or Nt5m

3. Adenosine deaminase (ADA), EC 3.5.4.4
   H+ + h2o + adenosine → ammonium + inosine  (cytosol)
   Genes: Ada

4. purine-nucleoside phosphorylase (Inosine) (PUNP5), EC 2.4.2.1, 2.4.2.15
   phosphate + inosine ⇌ alpha-d-ribose 1-phosphate + hypoxanthine  (cytosol)
   Genes: Pnp

5. purine-nucleoside phosphorylase (Deoxyinosine) (PUNP6), EC 2.4.2.1, 2.4.2.4
   phosphate + deoxyinosine ⇌ 2-deoxy-d-ribose 1-phosphate + hypoxanthine  (cytosol)
   Genes: Pnp

6. purine-nucleoside phosphorylase (Deoxyadenosine) (PUNP2), EC 2.4.2.1
   phosphate + deoxyadenosine ⇌ adenine + 2-deoxy-d-ribose 1-phosphate  (cytosol)
   Genes: Pnp

7. purine-nucleoside phosphorylase (Deoxyguanosine) (PUNP4), EC 2.4.2.1, 2.4.2.4
   phosphate + deoxyguanosine ⇌ 2-deoxy-d-ribose 1-phosphate + guanine  (cytosol)
   Genes: Pnp

8. purine-nucleoside phosphorylase (Guanosine) (PUNP3), EC 2.4.2.1, 2.4.2.15
   phosphate + guanosine ⇌ alpha-d-ribose 1-phosphate + guanine  (cytosol)
   Genes: Pnp

9. xanthine oxidase (hypoxanthine) (XAO2), EC 1.17.3.2
   h2o + o2 + hypoxanthine → hydrogen peroxide + xanthine  (cytosol)
   Genes: Xdh

10. xanthine dehydrogenase (XAND), EC 1.17.1.4
   h2o + NAD+ + xanthine → H+ + NADH + urate c5h4n4o3  (cytosol)
   Genes: Xdh

11. RE2888 (RE2888C)
   hydrogen peroxide + urate c5h4n4o3 ⇌ urea ch4n2o + alloxan  (cytosol)
   Genes: Tpo or Prdx6

12. xanthine  oxidase (XAO), EC 1.17.3.2
   h2o + o2 + xanthine → hydrogen peroxide + urate c5h4n4o3  (cytosol)
   Genes: Xdh

13. Adenosine deaminase, extracellular (ADAe), EC 3.5.4.4
   H+ + h2o + adenosine → ammonium + inosine  (extracellular space)
   Genes: Ada

14. glutamine phosphoribosyldiphosphate amidotransferase (GLUPRT), EC 2.4.2.14
   h2o + l-glutamine + 5-phospho-alpha-d-ribose 1-diphosphate → diphosphate + l-glutamate(1-) + 5-phospho-beta-d-ribosylamine  (cytosol)
   Genes: Ppat

15. phosphoribosylglycinamide synthase (PRAGSr), EC 6.3.4.13
   atp c10h12n5o13p3 + glycine + 5-phospho-beta-d-ribosylamine → H+ + phosphate + adp c10h12n5o10p2 + n1-(5-phospho-d-ribosyl)glycinamide  (cytosol)
   Genes: Gart

16. phosphoribosylglycinamide formyltransferase (GARFT), EC 2.1.2.2
   10-formyltetrahydrofolate + n1-(5-phospho-d-ribosyl)glycinamide → H+ + 5,6,7,8-tetrahydrofolate + n2-formyl-n1-(5-phospho-d-ribosyl)glycinamide  (cytosol)
   Genes: Gart

17. phosphoribosylformylglycinamidine synthase (PRFGS), EC 6.3.5.3
   atp c10h12n5o13p3 + h2o + l-glutamine + n2-formyl-n1-(5-phospho-d-ribosyl)glycinamide → H+ + l-glutamate(1-) + phosphate + adp c10h12n5o10p2 + 2-(formamido)-n1-(5-phospho-d-ribosyl)acetamidine  (cytosol)
   Genes: Pfas

18. 2-(Formamido)-N1-(5-phosphoribosyl)acetamidine cyclo-ligase (ADP-forming) Purine metabolism EC:6.3.3.1 (PRAIS)
   atp c10h12n5o13p3 + 2-(formamido)-n1-(5-phospho-d-ribosyl)acetamidine → 2 H+ + phosphate + adp c10h12n5o10p2 + 5-amino-1-(5-phospho-d-ribosyl)imidazole  (cytosol)
   Genes: Gart

19. phosphoribosylaminoimidazole carboxylase (AIRCr), EC 4.1.1.21
   co2 + 5-amino-1-(5-phospho-d-ribosyl)imidazole ⇌ H+ + 5-amino-1-(5-phospho-d-ribosyl)imidazole-4-carboxylate  (cytosol)
   Genes: Paics

20. phosphoribosylaminoimidazolesuccinocarboxamide synthase (PRASCS)
   l-aspartate(1-) + atp c10h12n5o13p3 + 5-amino-1-(5-phospho-d-ribosyl)imidazole-4-carboxylate ⇌ H+ + phosphate + adp c10h12n5o10p2 + (s)-2-[5-amino-1-(5-phospho-d-ribosyl)imidazole-4-carboxamido]succinate  (cytosol)
   Genes: Paics

21. adenylosuccinate lyase (ADSL2)
   (s)-2-[5-amino-1-(5-phospho-d-ribosyl)imidazole-4-carboxamido]succinate → fumarate + 5-amino-1-(5-phospho-d-ribosyl)imidazole-4-carboxamide  (cytosol)
   Genes: Adsl

22. phosphoribosylaminoimidazolecarboxamide formyltransferase (AICART), EC 2.1.2.3
   5-amino-1-(5-phospho-d-ribosyl)imidazole-4-carboxamide + 10-formyltetrahydrofolate ⇌ 5,6,7,8-tetrahydrofolate + 5-formamido-1-(5-phospho-d-ribosyl)imidazole-4-carboxamide  (cytosol)
   Genes: Atic

23. IMP cyclohydrolase (IMPC), EC 2.1.2.3, 3.5.4.10
   5-formamido-1-(5-phospho-d-ribosyl)imidazole-4-carboxamide → h2o + imp c10h11n4o8p  (cytosol)
   Genes: Atic

24. 5'-nucleotidase (IMP) (NTD11), EC 3.1.3.5, 3.1.3.99
   h2o + imp c10h11n4o8p → phosphate + inosine  (cytosol)
   Genes: Nt5c2 or Nt5c1b or Nt5c1a or Nt5c3a or Nt5e

25. 5'-nucleotidase (dAMP), lysosome (NTD6l), EC 3.1.3.5, 3.1.3.89
   h2o + damp(2-) → phosphate + 2-deoxyadenosine  (lysosome)
   Genes: Acp2 or Acp3 or Acp6 or Acp5

26. 5'-nucleotidase (AMP), lysosome (NTD7l), EC 3.1.3.5
   h2o + amp c10h12n5o7p → phosphate + adenosine  (lysosome)
   Genes: Acp2 or Acp3 or Acp6 or Acp5

27. 5'-nucleotidase (dGMP), lysosomal (NTD8l), EC 3.1.3.5, 3.1.3.89
   h2o + DGMP → phosphate + deoxyguanosine  (lysosome)
   Genes: Acp2 or Acp3 or Acp6 or Acp5

28. 5'-nucleotidase (GMP), lysosome (NTD9l), EC 3.1.3.5
   h2o + gmp c10h12n5o8p → phosphate + guanosine  (lysosome)
   Genes: Acp2 or Acp3 or Acp6 or Acp5

29. Pyrophosphate phosphohydrolase EC:3.6.1.1 (r0009)
   h2o + diphosphate → H+ + 2 phosphate  (peroxisome)
   Genes: Ppa1 or Lhpp or LOC100756805

30. AMP:pyrophosphate phosphoribosyltransferase Purine metabolism EC:2.4.2.7 (r0051), EC 2.4.2.8
   diphosphate + amp c10h12n5o7p ⇌ adenine + 5-phospho-alpha-d-ribose 1-diphosphate  (extracellular space)
   Genes: Hprt1 and Aprt

31. Guanosine 5-triphosphate pyrophosphohydrolase Purine metabolism EC:3.6.1.19 (r0119)
   h2o + gtp c10h12n5o14p3 → H+ + diphosphate + gmp c10h12n5o8p  (cytosol)
   Genes: Itpa

32. xanthine oxidase (XAO2x), EC 1.17.3.2
   h2o + o2 + hypoxanthine → hydrogen peroxide + xanthine  (peroxisome)
   Genes: Xdh

33. xanthine dehydrogenase, peroxisomal (XANDp), EC 1.17.1.4
   h2o + NAD+ + xanthine → H+ + NADH + urate c5h4n4o3  (peroxisome)
   Genes: Xdh

34. xanthine oxidase,peroxisomal (XAOx), EC 1.17.3.2
   h2o + o2 + xanthine → hydrogen peroxide + urate c5h4n4o3  (peroxisome)
   Genes: Xdh

35. Postulated Transport Reaction (r0859)
   atp c10h12n5o13p3 [cytosol] + ADP [lysosome] → adp c10h12n5o10p2 [cytosol] + ATP [lysosome]